One subsystem of Achromobacter xylosoxidans GCA_001298795.1 (cristalzucsd/Achromobacter_xylosoxidans), a genome-scale metabolic model of Achromobacter xylosoxidans: 78 reactions and 56 genes.
The model file names no subsystems; reactions are grouped by the subsystem or pathway that their identifiers have in BiGG, VMH, KEGG or MetaCyc, so a group may be only a fragment of its pathway.

- 2 O2 + Hydrogen sulfide => 2 H+ + Sulfate in the cytoplasm. Hydrogen sulfide oxidation, no gene assigned.
- O2 [periplasm] <=> O2 [cytoplasm]. O2 transport via diffusion (periplasm), spontaneous (no gene).
- H+ [periplasm] + Enterochelin [periplasm] => H+ [cytoplasm] + Enterochelin [extracellular]. Enterochelin transport (secretion periplasm), encoded by G_CUJ65568__46__1.
- Iron (Fe3+) + Enterochelin => Fe-enterobactin in the extracellular. Enterobactin Fe(III) binding (spontaneous), spontaneous (no gene).
- Hydrogen cyanide + Thiosulfate => Thiocyanate + H+ + Sulfite in the periplasm. Cyanide sulfurtransferase (periplasmic) (EC 2.8.1.1), encoded by G_CUJ77080__46__1 or G_CUI40941__46__1.
- Nitric oxide [periplasm] <=> Nitric oxide [cytoplasm]. NO transport (diffusion), spontaneous (no gene).
- Nitrous oxide [periplasm] <=> Nitrous oxide [cytoplasm]. Nitrious oxide transport (diffusion), spontaneous (no gene).
- Ferrichrome minus Fe(III) + Iron (Fe3+) => Ferrichrome in the extracellular. Ferrichrome Fe(III)-loading reaction (spontaneous), spontaneous (no gene).
- Aerobactin minus Fe3 + Iron (Fe3+) => Aerobactin in the extracellular. Aerobactin Fe-loading reaction (spontaneous), spontaneous (no gene).
- Iron (Fe3+) + Ferroxamine minus Fe(3) => Generic ferrioxamine-Fe-III in the extracellular. Ferroxamine Fe3-loading reaction (spontaneous), spontaneous (no gene).
- Iron (Fe3+) + Fe(III)hydoxamate, unloaded => Fe(III)hydroxamate in the extracellular. Fe(III) hydroxamate Fe-loading reaction (spontaneaous), spontaneous (no gene).
- Coprogen unloaded (no Fe(III)) + Iron (Fe3+) => Coprogen in the extracellular. Coprogen Fe-loading reaction (spontaneaous), spontaneous (no gene).
- 2 H+ [periplasm] + Sodium [cytoplasm] => 2 H+ [cytoplasm] + Sodium [periplasm]. Sodium proton antiporter (H:NA is 2) (periplasm), encoded by G_CUJ58493__46__1.
- Ammonium [periplasm] <=> Ammonium [cytoplasm]. Ammonia reversible transport (periplasm), encoded by G_CUJ38736__46__1.
- Nitrate [periplasm] + Nitrite [cytoplasm] => Nitrite [periplasm] + Nitrate [cytoplasm]. Nitrate transport in via nitrite antiport (periplasm), encoded by G_CUI42822__46__1 or G_CUI42789__46__1.
- ATP [cytoplasm] + H2O [cytoplasm] + Phosphate [periplasm] => H+ [cytoplasm] + ADP [cytoplasm] + 2 Phosphate [cytoplasm]. Phosphate transport via ABC system (uptake, periplasm) (EC 3.6.3.27), encoded by G_CUJ17419__46__1 and G_CUJ17373__46__1 and G_CUJ17396__46__1 and G_CUJ17442__46__1.
- ATP [cytoplasm] + Tungstate [periplasm] + H2O [cytoplasm] => H+ [cytoplasm] + ADP [cytoplasm] + Phosphate [cytoplasm] + Tungstate [cytoplasm]. Tungstate transport via ABC system (periplasm) (EC 3.6.3.55), encoded by G_CUJ45029__46__1 and G_CUJ45005__46__1 and G_CUJ44986__46__1.
- ATP [cytoplasm] + Molybdate [periplasm] + H2O [cytoplasm] => H+ [cytoplasm] + ADP [cytoplasm] + Phosphate [cytoplasm] + Molybdate [cytoplasm]. Molybdate transport via ABC system (periplasm) (EC 3.6.3.29), encoded by G_CUJ45029__46__1 and G_CUJ45005__46__1 and G_CUJ44986__46__1.
- ATP [cytoplasm] + Magnesium [periplasm] + H2O [cytoplasm] => H+ [cytoplasm] + Magnesium [cytoplasm] + ADP [cytoplasm] + Phosphate [cytoplasm]. Magnesium (Mg+2) ABC transporter (ubtake, periplasm) (EC 3.6.3.2), encoded by G_CUJ59639__46__1.
- 2 H+ [cytoplasm] + Magnesium [periplasm] <=> 2 H+ [periplasm] + Magnesium [cytoplasm]. Magnesium (Mg+2) transport in/out via proton antiport (periplasm), no gene assigned.
- Sulfur dioxide [periplasm] <=> Sulfur dioxide [cytoplasm]. SO2 transport via diffusion (periplasm), spontaneous (no gene).
- H+ [periplasm] + Sulfate [periplasm] => H+ [cytoplasm] + Sulfate [cytoplasm]. Sulfate transport in via proton symport (periplasm to cytoplasm), no gene assigned.
- Sodium [periplasm] + Calcium [cytoplasm] <=> Calcium [periplasm] + Sodium [cytoplasm]. Calcium / sodium antiporter (1:1), no gene assigned.
- Magnesium [periplasm] => Magnesium [cytoplasm]. Magnesium (+2) transport in via diffusion, encoded by G_CUJ68464__46__1.
- H+ [cytoplasm] + 2 Chloride [periplasm] => H+ [periplasm] + 2 Chloride [cytoplasm]. Chloride transport out via proton antiport (2:1) (periplasm), encoded by G_CUJ76377__46__1.
- 2 Citrate + Iron (Fe3+) => Fe(III)dicitrate in the extracellular. Dicitrate Fe(III) binding (spontaneous), spontaneous (no gene).
- ATP [cytoplasm] + Selenate [periplasm] + H2O [cytoplasm] => H+ [cytoplasm] + ADP [cytoplasm] + Phosphate [cytoplasm] + Selenate [cytoplasm]. Selenatenate transport via ABC system (periplasm), encoded by G_CUI39237__46__1 or G_CUI39202__46__1.
- H+ [periplasm] + Phosphate [periplasm] => H+ [cytoplasm] + Phosphate [cytoplasm]. Phosphate reversible transport via symport (periplasm), encoded by G_CUJ14370__46__1.
- Chloride [periplasm] => Chloride [cytoplasm]. Chloride ion transport in via diffusion (periplasm), encoded by G_CUJ76377__46__1.
- Phosphate [cytoplasm] => Phosphate [periplasm]. Phosphate export via facillated diffusion (periplasm), encoded by G_CUJ77102__46__1.
- ATP [cytoplasm] + H2O [cytoplasm] + Thiosulfate [periplasm] => H+ [cytoplasm] + ADP [cytoplasm] + Phosphate [cytoplasm] + Thiosulfate [cytoplasm]. Thiosulfate transport via ABC system (periplasm) (EC 3.6.3.25), encoded by G_CUJ29019__46__1.
- ATP [cytoplasm] + H2O [cytoplasm] + Sulfate [periplasm] => H+ [cytoplasm] + ADP [cytoplasm] + Phosphate [cytoplasm] + Sulfate [cytoplasm]. Sulfate transport via ABC system (periplasm) (EC 3.6.3.25), encoded by G_CUJ29019__46__1.
- Acetyl-CoA + Aminomethylphosphonate => 2-N-acetamidomethylphosphonate + Coenzyme A in the cytoplasm. Aminoalkylphosphonate N-acetyltransferase, encoded by G_CUI27957__46__1.
- ATP [cytoplasm] + H2O [cytoplasm] + Fe(III)hydroxamate [periplasm] => H+ [cytoplasm] + ADP [cytoplasm] + Phosphate [cytoplasm] + Fe(III)hydroxamate [cytoplasm]. Ferric-dicitrate transport via ABC system (periplasm), encoded by G_CUJ11237__46__1 and G_CUI40236__46__1.
- ATP [cytoplasm] + H2O [cytoplasm] + Fe(III)dicitrate [periplasm] => H+ [cytoplasm] + ADP [cytoplasm] + Phosphate [cytoplasm] + Iron (Fe3+) [cytoplasm] + 2 Citrate [cytoplasm]. Iron transport from ferric-dicitrate via ABC system (periplasm), encoded by G_CUI40236__46__1 and G_CUJ11237__46__1.
- ATP [cytoplasm] + H2O [cytoplasm] + Cu+ [cytoplasm] => H+ [cytoplasm] + ADP [cytoplasm] + Phosphate [cytoplasm] + Cu+ [periplasm]. Copper (Cu +1) ABC transporter (periplasm) (EC 3.6.3.54), encoded by G_CUI30409__46__1.
- Mercury charged 2 [cytoplasm] + ATP [cytoplasm] + H2O [cytoplasm] => H+ [cytoplasm] + ADP [cytoplasm] + Phosphate [cytoplasm] + Mercury charged 2 [periplasm]. Mercury (Hg+2) ABC transporter (periplasm), encoded by G_CUI30409__46__1.
- H+ [periplasm] + Calcium [cytoplasm] => Calcium [periplasm] + H+ [cytoplasm]. Calcium (Ca+2) transport out via proton antiport (periplasm), encoded by G_CUI64099__46__1.
- H+ [periplasm] + Sodium [cytoplasm] => H+ [cytoplasm] + Sodium [periplasm]. Sodium transport out via proton antiport (cytoplasm to periplasm), encoded by G_CUI64099__46__1.
- H+ [extracellular] + Silver [cytoplasm] => Silver [extracellular] + H+ [cytoplasm]. Silver transport out via proton antiport, encoded by G_CUJ62753__46__1 and G_CUJ04013__46__1 and G_CUJ22647__46__1.
- ATP [cytoplasm] + H2O [cytoplasm] + 2-3-dihydroxybenzoylserine trimer-Fe-III [periplasm] => H+ [cytoplasm] + ADP [cytoplasm] + Phosphate [cytoplasm] + 2-3-dihydroxybenzoylserine trimer-Fe-III [cytoplasm]. 23dhbsz3 Fe III transport via ABC system periplasm, encoded by G_CUJ11237__46__1 and G_CUI40236__46__1 and G_CUI40203__46__1 and G_CUI40174__46__1.
- Nicotinamide adenine dinucleotide phosphate - reduced + 2 2-3-dihydroxybenzoylserine trimer-Fe-III => 3 H+ + 2 Fe2+ + Nicotinamide adenine dinucleotide phosphate + 2 2-3-dihydroxybenzoylserine trimer in the cytoplasm. Fe(III)-(2,3-dihydroxybenzoylserine)3 reductase via NADPH, encoded by G_CUI80117__46__1.
- H+ [periplasm] + Fe2+ [cytoplasm] => Fe2+ [periplasm] + H+ [cytoplasm]. Iron (Fe+2) transport out via proton antiport (periplasm), encoded by G_CUJ72840__46__1.
- 4 Fe2+ + 4 H+ + O2 => 2 H2O + 4 Iron (Fe3+) in the periplasm. Ferroxidase (EC 1.16.3.1), encoded by G_CUJ00849__46__1.
- ATP [cytoplasm] + H2O [cytoplasm] + Iron (Fe3+) [periplasm] => H+ [cytoplasm] + ADP [cytoplasm] + Phosphate [cytoplasm] + Iron (Fe3+) [cytoplasm]. Iron (III) transport via ABC system (periplasm to cytoplasm) (EC 3.6.3.30), no gene assigned.
- Fe2+ [periplasm] + H+ [periplasm] => H+ [cytoplasm] + Fe2+ [cytoplasm]. Iron (II) transport in via proton symport (periplasm), encoded by G_CUI56122__46__1.
- Fe2+ [periplasm] => Fe2+ [cytoplasm]. Iron (+2) transport in via permease (no H+), encoded by G_CUI86751__46__1.
- ATP [cytoplasm] + Ferrichrome [periplasm] + H2O [cytoplasm] => H+ [cytoplasm] + ADP [cytoplasm] + Phosphate [cytoplasm] + Ferrichrome [cytoplasm]. Ferrichrome transport via ABC system (periplasm) (EC 3.6.3.34), encoded by G_CUJ11237__46__1 and G_CUI40236__46__1 and G_CUI40203__46__1.
- ATP [cytoplasm] + H2O [cytoplasm] + Fe-enterobactin [periplasm] => H+ [cytoplasm] + ADP [cytoplasm] + Phosphate [cytoplasm] + Fe-enterobactin [cytoplasm]. Fe-enterobactin transport via ABC system (periplasm) (EC 3.6.3.34), encoded by (G_CUJ11237__46__1 and G_CUI40236__46__1 and G_CUI40203__46__1) or G_CUI40174__46__1.
- Nicotinamide adenine dinucleotide phosphate - reduced + 2 Fe-enterobactin => H+ + 2 Fe2+ + Nicotinamide adenine dinucleotide phosphate + 2 Enterochelin in the cytoplasm. Fe-enterobactin reduction via nadph, encoded by G_CUI80117__46__1.
- H+ [periplasm] + Mercury charged 2 [cytoplasm] => H+ [cytoplasm] + Mercury charged 2 [periplasm]. Mercury (Hg+2) transport out via proton antiport (periplasm), encoded by G_CUJ72840__46__1.
- O2 + Isethionic acid + Reduced FMN => H+ + Sulfite + H2O + FMN + Glycolaldehyde in the cytoplasm. FMNH2-dependent monooxygenase (EC 1.14.14.5), encoded by G_CUJ05315__46__1.
- O2 + Reduced FMN + Ethanesulfonate => H+ + Sulfite + H2O + FMN + Acetaldehyde in the cytoplasm. FMNH2-dependent monooxygenase (ethanesulfonate), encoded by G_CUJ05315__46__1.
- O2 + Butanesulfonate + Reduced FMN => Butanal + H+ + Sulfite + H2O + FMN in the cytoplasm. FMNH2-dependent monooxygenase (butanesulfonate) (EC 1.14.14.5), encoded by G_CUJ05315__46__1.
- O2 + Sulfoacetate + Reduced FMN => H+ + Sulfite + Glyoxylate + H2O + FMN in the cytoplasm. FMNH2-dependent monooxygenase (sulfoacetate), encoded by G_CUJ05315__46__1.
- O2 + Reduced FMN + Methanesulfonate => H+ + Formaldehyde + Sulfite + H2O + FMN in the cytoplasm. FMNH2-dependent monooxygenase (methanesulfonate) (EC 1.14.14.34, 1.14.14.5), encoded by G_CUJ05315__46__1.
- 2 Fe(III)dicitrate + Nicotinamide adenine dinucleotide phosphate - reduced => H+ + 2 Fe2+ + Nicotinamide adenine dinucleotide phosphate + 4 Citrate in the cytoplasm. Ferric-dicitrate reductase via nadph, encoded by G_CUI80117__46__1.
- H+ [periplasm] + Potassium [periplasm] => H+ [cytoplasm] + Potassium [cytoplasm]. Potassium transport in via proton symport (periplasm), encoded by G_CUJ56787__46__1 or G_CUJ56806__46__1.
- H+ [periplasm] + Potassium [cytoplasm] => H+ [cytoplasm] + Potassium [periplasm]. Potassium transport out via proton antiport (periplasm), encoded by G_CUI64099__46__1 or G_CUJ47200__46__1.
- ATP [cytoplasm] + H2O [cytoplasm] + Potassium [periplasm] => H+ [cytoplasm] + ADP [cytoplasm] + Phosphate [cytoplasm] + Potassium [cytoplasm]. Potassium ABC transporter (periplasm) (EC 3.6.3.10, 3.6.3.12), encoded by G_CUJ47959__46__1 and G_CUJ47937__46__1 and (G_CUJ47915__46__1 or G_CUJ47915__46__1).
- ATP [cytoplasm] + Nickel [periplasm] + H2O [cytoplasm] => H+ [cytoplasm] + Nickel [cytoplasm] + ADP [cytoplasm] + Phosphate [cytoplasm]. Nickel transport via ABC system (uptake, periplasm) (EC 3.6.3.24), encoded by (G_CUJ60104__46__1 and G_CUJ39103__46__1 and G_CUI93738__46__1 and G_CUI59292__46__1 and G_CUJ26005__46__1) or G_CUJ59639__46__1.
- Nickel [cytoplasm] + H+ [periplasm] => H+ [cytoplasm] + Nickel [periplasm]. Nickle (Ni+2) transport out via proton antiport (periplasm), encoded by G_CUJ72840__46__1 or G_CUJ28234__46__1.
- Nickel [periplasm] => Nickel [cytoplasm]. Nickel (+2) transport in via permease (no H+), encoded by G_CUI67098__46__1.
- Nickel [cytoplasm] + ATP [cytoplasm] + H2O [cytoplasm] => H+ [cytoplasm] + ADP [cytoplasm] + Phosphate [cytoplasm] + Nickel [periplasm]. Nickle (Ni+2) ABC transporter (periplasm) (EC 3.6.3.24), encoded by G_CUI30409__46__1.
- ATP [cytoplasm] + Copper [cytoplasm] + H2O [cytoplasm] => Copper [periplasm] + H+ [cytoplasm] + ADP [cytoplasm] + Phosphate [cytoplasm]. Copper (Cu+2) ABC transporter (periplasm) (EC 3.6.3.4), encoded by G_CUI30409__46__1 or G_CUJ32862__46__1 or G_CUJ44479__46__1 or G_CUJ44479__46__1.
- Copper [periplasm] => Copper [cytoplasm]. Copper transport in via permease (no H+), encoded by G_CUI86751__46__1.
- Cadmium [cytoplasm] + ATP [cytoplasm] + H2O [cytoplasm] => H+ [cytoplasm] + Cadmium [periplasm] + ADP [cytoplasm] + Phosphate [cytoplasm]. Cadmium (Cd+2) ABC transporter (periplasm) (EC 3.6.3.46, 3.6.3.3), encoded by G_CUJ32862__46__1 or G_CUI30409__46__1.
- Cadmium [periplasm] => Cadmium [cytoplasm]. Cadmium (+2) transport in via permease (no H+), encoded by G_CUI86751__46__1.
- Cadmium [cytoplasm] + H+ [periplasm] => H+ [cytoplasm] + Cadmium [periplasm]. Cadmium (Cd+2) transport out via proton antiport (periplasm), encoded by G_CUJ28234__46__1.
- Zinc [periplasm] => Zinc [cytoplasm]. Zinc transport in via permease (no H+), encoded by G_CUI86751__46__1.
- H+ [periplasm] + Zinc [cytoplasm] => H+ [cytoplasm] + Zinc [periplasm]. Zinc (Zn+2) transport out via proton antiport (periplasm), encoded by G_CUJ28234__46__1.
- Zinc [periplasm] + ATP [cytoplasm] + H2O [cytoplasm] => H+ [cytoplasm] + ADP [cytoplasm] + Phosphate [cytoplasm] + Zinc [cytoplasm]. Zinc (Zn+2) transport via ABC system (periplasm) (EC 3.6.3.5), encoded by G_CUJ62639__46__1 and G_CUJ62622__46__1 and G_CUJ62657__46__1.
- Zinc [cytoplasm] + ATP [cytoplasm] + H2O [cytoplasm] => H+ [cytoplasm] + ADP [cytoplasm] + Phosphate [cytoplasm] + Zinc [periplasm]. Zinc (Zn+2) ABC transporter, efflux (periplasm) (EC 3.6.3.5), encoded by G_CUI30409__46__1.
- Co2+ [periplasm] => Co2+ [cytoplasm]. Cobalt transport in via permease (no H+), encoded by G_CUI67098__46__1.
- H+ [periplasm] + Co2+ [cytoplasm] => H+ [cytoplasm] + Co2+ [periplasm]. Cobalt (Co+2) transport out via proton antiport (periplasm), encoded by G_CUJ28234__46__1.
- ATP [cytoplasm] + Co2+ [cytoplasm] + H2O [cytoplasm] => H+ [cytoplasm] + ADP [cytoplasm] + Phosphate [cytoplasm] + Co2+ [periplasm]. Cobalt (Co+2) ABC transporter (periplasm), encoded by G_CUI30409__46__1.
- Manganese [periplasm] => Manganese [cytoplasm]. Manganese transport in via permease (no H+), encoded by G_CUI86751__46__1.
- Manganese [cytoplasm] + H+ [periplasm] => H+ [cytoplasm] + Manganese [periplasm]. Manganese (Mn+2) transport out via proton antiport (periplasm), encoded by G_CUJ28234__46__1.

Subsystem: Inorganic Ion Transport and Metabolism